Path2Models BMID000000140353: Peptidoglycan biosynthesis
Organism: Lactobacillus casei (strain BL23)
15 reactions and 22 genes.
The model assigns no subsystems; reactions are grouped by the KEGG pathway of their KEGG reaction, so a group may be only a fragment of its pathway. Arrows are two-way because the pipeline did not curate directions.

- H(+) + UDP-N-acetylmuramoyl-L-alanyl-D-glutamyl-6-carboxy-L-lysyl-D-alanyl-D-alanine + ADP + phosphate <-> UDP-N-acetylmuramoyl-L-alanyl-D-gamma-glutamyl-meso-2,6-diaminoheptanedioate(4-) + ATP + D-alanyl-D-alanine in the intracellular. UDP-N-acetylmuramoyl-L-alanyl-D-glutamyl-meso-2,6-diaminoheptanedioate:D-alanyl-D-alanine ligase(ADP-forming) (EC 6.3.2.10, 6.3.2.15), encoded by LCABL_27310 or MetaCyc_GCHL_2696_MONOMER.
- H(+) + D-alanyl-D-alanine + ADP + phosphate <-> 2 D-alanine zwitterion + ATP in the intracellular. D-alanine:D-alanine ligase (ADP-forming) (EC 6.3.2.4), encoded by LCABL_01350 or MetaCyc_GCHL_130_MONOMER.
- H(+) + ADP + UDP-N-acetyl-alpha-D-muramoyl-L-alanyl-gamma-D-glutamyl-L-lysyl-D-alanyl-D-alanine + phosphate <-> ATP + D-alanyl-D-alanine + UDP-N-acetylmuramoyl-L-alanyl-D-gamma-glutamyl-L-lysine(3-) in the intracellular. UDP-N-acetylmuramoyl-L-alanyl-D-glutamyl-L-lysine:alanyl-D-alanine ligase (ADP-forming) (EC 6.3.2.10), encoded by LCABL_27310.
- H(+) + ADP + UDP-N-acetylmuramoyl-L-alanyl-D-gamma-glutamyl-L-lysine(3-) + phosphate <-> ATP + L-lysinium(1+) + UDP-N-acetylmuramoyl-L-alanyl-D-glutamate(4-) in the intracellular. UDP-N-acetylmuramoyl-L-alanyl-D-glutamate:L-lysine gamma-ligase (ADP-forming) (EC 6.3.2.7), encoded by MetaCyc_GCHL_2696_MONOMER.
- H(+) + UDP-N-acetylmuramoyl-L-alanyl-D-gamma-glutamyl-meso-2,6-diaminoheptanedioate(4-) + ADP + phosphate <-> ATP + meso-2,6-diaminopimelic acid dizwitterion + UDP-N-acetylmuramoyl-L-alanyl-D-glutamate(4-) in the intracellular. UDP-N-acetylmuramoyl-L-alanyl-D-glutamate:(L)-meso-2,6-diaminoheptanedioate gamma-ligase (ADP-forming) (EC 6.3.2.13), encoded by LCABL_02120 or LCABL_13750 or MetaCyc_GCHL_207_MONOMER or MetaCyc_GCHL_1353_MONOMER.
- H(+) + ADP + phosphate + UDP-N-acetylmuramoyl-L-alanyl-D-glutamate(4-) <-> UDP-N-acetylmuramoyl-L-alaninate(3-) + ATP + D-glutamate in the intracellular. UDP-N-acetylmuramoyl-L-alanine:D-glutamate ligase(ADP-forming) (EC 6.3.2.9), encoded by LCABL_15010 or MetaCyc_GCHL_1478_MONOMER.
- H(+) + UDP-N-acetylmuramoyl-L-alaninate(3-) + ADP + phosphate <-> ATP + L-alanine zwitterion + UDP-N-acetyl-alpha-D-muramate in the intracellular. UDP-N-acetylmuramate:L-alanine ligase (ADP-forming) (EC 6.3.2.8), encoded by LCABL_19300 or MetaCyc_GCHL_1907_MONOMER.
- H(+) + NADH(2-) + UDP-N-acetyl-3-O-(1-carboxylatovinyl)-alpha-D-glucosamine <-> UDP-N-acetyl-alpha-D-muramate + NAD(+) in the intracellular. UDP-N-acetylmuramate:NADP+ oxidoreductase (EC 1.1.1.158), encoded by LCABL_11680.
- H(+) + UDP-N-acetyl-3-O-(1-carboxylatovinyl)-alpha-D-glucosamine + NADPH <-> NADP(+) + UDP-N-acetyl-alpha-D-muramate in the intracellular. UDP-N-acetylmuramate:NADP+ oxidoreductase (EC 1.1.1.158), encoded by LCABL_11680 or MetaCyc_GCHL_1148_MONOMER.
- H2O + Undecaprenyl diphosphate <-> H(+) + ditrans,octacis-undecaprenyl phosphate + phosphate in the intracellular. undecaprenyl-diphosphate phosphohydrolase (EC 3.6.1.27), encoded by LCABL_10200 or MetaCyc_GCHL_1001_MONOMER.
- undecaprenyldiphosphonato-N-acetylmuramoyl-L-alanyl-D-gamma-glutamyl-L-lysyl-D-alanyl-D-alanine + UMP(2-) <-> UDP-N-acetyl-alpha-D-muramoyl-L-alanyl-gamma-D-glutamyl-L-lysyl-D-alanyl-D-alanine + ditrans,octacis-undecaprenyl phosphate in the intracellular. UDPMurAc(oyl-L-Ala-D-gamma-Glu-L-Lys-D-Ala-D-Ala):undecaprenyl-phosphate phospho-N-acetylmuramoyl-pentapeptide-transferase (EC 2.7.8.13), encoded by LCABL_15000.
- UDP-N-acetylmuramoyl-L-alanyl-D-glutamyl-6-carboxy-L-lysyl-D-alanyl-D-alanine + ditrans,octacis-undecaprenyl phosphate <-> N-acetylmuramoyl-L-alanyl-D-glutamyl-meso-2,6-diaminopimelyl-D-alanyl-D-alanine-diphosphoundecaprenol + UMP(2-) in the intracellular. UDP-N-acetylmuramoyl-L-alanyl-gamma-D-glutamyl-meso-2,6-diaminopimeloyl-D-alanyl-D-alanine:undecaprenyl-phosphate phospho-N-acetylmuramoyl-pentapeptide-transferase (EC 2.7.8.13), encoded by LCABL_15000 or MetaCyc_GCHL_1477_MONOMER.
- H(+) + N-acetylmuramoyl-L-alanyl-D-glutamyl-meso-2,6-diaminopimelyl-D-alanyl-D-alanine-diphosphoundecaprenyl-N-acetylglucosamine + UDP <-> N-acetylmuramoyl-L-alanyl-D-glutamyl-meso-2,6-diaminopimelyl-D-alanyl-D-alanine-diphosphoundecaprenol + UDP-N-acetyl-alpha-D-glucosamine(2-) in the intracellular. UDP-N-acetyl-D-glucosamine:undecaprenyl-diphospho-N-acetylmuramoyl-L-alanyl-gamma-D-glutamyl-meso-2,6-diaminopimeloyl-D-alanyl-D-alanine 4-beta-N-acetylglucosaminlytransferase (EC 2.4.1.227), encoded by LCABL_15020 or MetaCyc_GCHL_1479_MONOMER.
- UDP-N-acetyl-alpha-D-glucosamine(2-) + phosphoenolpyruvate <-> UDP-N-acetyl-3-O-(1-carboxylatovinyl)-alpha-D-glucosamine + phosphate in the intracellular. Phosphoenolpyruvate:UDP-N-acetyl-D-glucosamine 1-carboxyvinyl-transferase (EC 2.5.1.7), encoded by LCABL_27370 or MetaCyc_GCHL_2702_MONOMER.
- H(+) + undecaprenyldiphosphonato-N-acetyl-(N-acetylglucosaminyl)muramoyl-L-alanyl-gamma-D-glutamyl-L-lysyl-D-alanyl-D-alanine + UDP <-> undecaprenyldiphosphonato-N-acetylmuramoyl-L-alanyl-D-gamma-glutamyl-L-lysyl-D-alanyl-D-alanine + UDP-N-acetyl-alpha-D-glucosamine(2-) in the intracellular. UDP-N-acetyl-D-glucosamine:N-acetyl-alpha-D-muramyl(oyl-L-Ala-gamma-D-Glu-L-Lys-D-Ala-D-Ala)-diphosphoundecaprenol 4-beta-N-acetylglucosaminlytransferase (EC 2.4.1.227), encoded by LCABL_15020 or MetaCyc_GCHL_1479_MONOMER.